pentose phosphate pathway (non-oxidative branch) II in an organism or community that the file does not name
Subsystem of Oscillatoria-nigro-viridis (paromita98/RECONSTRUCTION-OF-GENOME-SCALE-METABOLIC-MODEL), a genome-scale metabolic model of an organism or community that the file does not name. It holds 19 reactions and 4 genes.

- PPi + D-fructose-6-phosphate -> Phosphate + H+ + D-fructose-1,6-bisphosphate in the cytosol. diphosphate:D-fructose-6-phosphate 1-phosphotransferase (EC 2.7.1.90), encoded by NC_019729_1_6357346_6356273. KEGG R00764; MetaNetX MNXR106672.
- D-fructose-1,6-bisphosphate <-> Glycerone-phosphate + Glyceraldehyde3-phosphate in the cytosol. D-fructose-1,6-bisphosphate D-glyceraldehyde-3-phosphate-lyase (glycerone-phosphate-forming) (EC 4.1.2.13, 4.1.2.7), encoded by NC_019729_1_2340073_2341128. KEGG R01068; MetaNetX MNXR99459.
- Sedoheptulose 1,7-bisphosphate <-> Glycerone-phosphate + D-Erythrose4-phosphate in the cytosol. Sedoheptulose 1,7-bisphosphate D-glyceraldehyde-3-phosphate-lyase (EC 4.1.2.13, 4.1.2.7), encoded by NC_019729_1_2340073_2341128. KEGG R01829; MetaNetX MNXR99461.
- D-fructose-1-phosphate <-> Glycerone-phosphate + D-Glyceraldehyde in the cytosol. D-Fructose 1-phosphate D-glyceraldehyde-3-phosphate-lyase (EC 4.1.2.13, 4.1.2.7), encoded by NC_019729_1_2340073_2341128. KEGG R02568; MetaNetX MNXR99460.
- 1,6-di-O-phosphonato-beta-D-fructofuranose <-> Glycerone-phosphate + Glyceraldehyde3-phosphate in the cytosol. beta-D-fructose-1,6-bisphosphate D-glyceraldehyde-3-phosphate-lyase (glycerone-phosphate-forming) (EC 4.1.2.13, 4.1.2.7), encoded by NC_019729_1_2340073_2341128.
- D-fructose-6-phosphate + Glyceraldehyde3-phosphate <-> D-Xylulose5-phosphate + D-Erythrose4-phosphate in the cytosol. D-Fructose 6-phosphate:D-glyceraldehyde-3-phosphate glycolaldehyde transferase (EC 2.2.1.1), encoded by NC_019729_1_7470915_7468918. KEGG R01067; MetaNetX MNXR106812.
- D-Ribulose5-phosphate <-> D-Xylulose5-phosphate in the cytosol. D-Ribulose-5-phosphate 3-epimerase (EC 5.1.3.1), encoded by NC_019729_1_7405160_7404474. KEGG R01529; MetaNetX MNXR104083.
- Glyceraldehyde3-phosphate + Sedoheptulose7-phosphate <-> ribose-5-phosphate + D-Xylulose5-phosphate in the cytosol. Sedoheptulose-7-phosphate:D-glyceraldehyde-3-phosphate glycolaldehyde transferase (EC 2.2.1.1), encoded by NC_019729_1_7470915_7468918. MetaNetX MNXR107105.
- ribose-5-phosphate <-> D-Ribulose5-phosphate in the cytosol. D-ribose-5-phosphate aldose-ketose-isomerase (EC 5.3.1.6), no gene assigned. MetaNetX MNXR106809.
- alpha-D-Ribose 5-phosphate <-> D-Ribulose5-phosphate in the cytosol. D-ribose-5-phosphate aldose-ketose-isomerase (EC 5.3.1.6), no gene assigned.
- ribose-5-phosphate + Aminofructose 6-phosphate <-> Sedoheptulose7-phosphate + Iminoerythrose 4-phosphate in the cytosol. sedoheptulose-7-phosphate:D-glyceraldehyde-3-phosphate glycolaldehydetransferase (EC 2.2.1.1), encoded by NC_019729_1_7470915_7468918. MetaNetX MNXR110376.
- TPP + Sedoheptulose7-phosphate <-> ribose-5-phosphate + 2-(1,2-Dihydroxyethyl)-TPP in the cytosol. D-Sedoheptulose-7-phosphate:thiamin diphosphate glycolaldehydetransferase (EC 2.2.1.1), encoded by NC_019729_1_7470915_7468918. MetaNetX MNXR110600.
- TPP + D-Xylulose5-phosphate <-> Glyceraldehyde3-phosphate + 2-(1,2-Dihydroxyethyl)-TPP in the cytosol. D-xylulose-5-phosphate:thiamin diphosphate glycolaldehydetransferase (EC 2.2.1.1), encoded by NC_019729_1_7470915_7468918. KEGG R06861; MetaNetX MNXR110598.
- Glyceraldehyde3-phosphate + Sedoheptulose7-phosphate <-> D-Xylulose5-phosphate + alpha-D-Ribose 5-phosphate in the cytosol. Sedoheptulose-7-phosphate:D-glyceraldehyde-3-phosphate glycolaldehyde transferase (EC 2.2.1.1), encoded by NC_019729_1_7470915_7468918.
- Glyceraldehyde3-phosphate + 6-O-phosphonato-beta-D-fructofuranose <-> D-Xylulose5-phosphate + D-Erythrose4-phosphate in the cytosol. beta-D-Fructose 6-phosphate:D-glyceraldehyde-3-phosphate glycolaldehyde transferase (EC 2.2.1.1), encoded by NC_019729_1_7470915_7468918.
- Aminofructose 6-phosphate + alpha-D-Ribose 5-phosphate <-> Sedoheptulose7-phosphate + Iminoerythrose 4-phosphate in the cytosol. sedoheptulose-7-phosphate:D-glyceraldehyde-3-phosphate glycolaldehydetransferase (EC 2.2.1.1), encoded by NC_019729_1_7470915_7468918.
- TPP + Sedoheptulose7-phosphate <-> 2-(1,2-Dihydroxyethyl)-TPP + alpha-D-Ribose 5-phosphate in the cytosol. D-Sedoheptulose-7-phosphate:thiamin diphosphate glycolaldehydetransferase (EC 2.2.1.1), encoded by NC_019729_1_7470915_7468918.
- PPi + 6-O-phosphonato-beta-D-fructofuranose -> Phosphate + H+ + 1,6-di-O-phosphonato-beta-D-fructofuranose in the cytosol. diphosphate:beta-D-fructose-6-phosphate 1-phosphotransferase (EC 2.7.1.90), encoded by NC_019729_1_6357346_6356273.
- L-ribulose-5-phosphate <-> L-Xylulose 5-phosphate in the cytosol. Ribulose Phosphate 3 Epimerase (EC 5.1.3.1), encoded by NC_019729_1_7405160_7404474.

Genes: NC_019729_1_6357346_6356273, NC_019729_1_7470915_7468918, NC_019729_1_2340073_2341128, NC_019729_1_7405160_7404474